One subsystem of Model Exported from COBRA Toolbox (emilpaulitz/PCM), a genome-scale metabolic model of an organism or community that the file does not name: 305 reactions and 2 genes (part 1 of 3).

reaction | equation | compartment | EC | gene rule | PMID
phytyl ester synthase | [FA0706] 18:1(9Z)-acp [Oleoyl-(acyl-carrier-protein)] [chloroplast] + [GL0201] DG(16:2(7Z,10Z)/16:2(7Z,10Z)) [chloroplastMembrane] + 0.459252 prot_G00109 [chloroplast] → holo-[acyl-carrier-protein] [chloroplast] + [GL0301] TG(16:2(7Z,10Z)_16:2(7Z,10Z)_18:1(9Z)) [plastoglobuli] | several | 2.3.1.- | ATBur_0_1G49650 | -
phytyl ester synthase | [FA0706] 18:1(9Z)-acp [Oleoyl-(acyl-carrier-protein)] [chloroplast] + [GL0201] DG(16:2(7Z,10Z)/16:2(7Z,10Z)) [chloroplastMembrane] + 0.462465 prot_G00655 [chloroplast] → holo-[acyl-carrier-protein] [chloroplast] + [GL0301] TG(16:2(7Z,10Z)_16:2(7Z,10Z)_18:1(9Z)) [plastoglobuli] | several | 2.3.1.- | ATBur_0_3G35840 | -
phytyl ester synthase | [FA0706] 18:1(9Z)-acp [Oleoyl-(acyl-carrier-protein)] [chloroplast] + [GL0201] DG(16:2(7Z,10Z)/16:3(7Z,10Z,13Z)) [chloroplastMembrane] + 0.459252 prot_G00109 [chloroplast] → holo-[acyl-carrier-protein] [chloroplast] + [GL0301] TG(16:2(7Z,10Z)_16:3(7Z,10Z,13Z)_18:1(9Z)) [plastoglobuli] | several | 2.3.1.- | ATBur_0_1G49650 | -
phytyl ester synthase | [FA0706] 18:1(9Z)-acp [Oleoyl-(acyl-carrier-protein)] [chloroplast] + [GL0201] DG(16:2(7Z,10Z)/16:3(7Z,10Z,13Z)) [chloroplastMembrane] + 0.462465 prot_G00655 [chloroplast] → holo-[acyl-carrier-protein] [chloroplast] + [GL0301] TG(16:2(7Z,10Z)_16:3(7Z,10Z,13Z)_18:1(9Z)) [plastoglobuli] | several | 2.3.1.- | ATBur_0_3G35840 | -
phytyl ester synthase | [FA0706] 18:1(9Z)-acp [Oleoyl-(acyl-carrier-protein)] [chloroplast] + [GL0201] DG(18:1(9Z)/16:0), prokaryotic [chloroplastMembrane] + 0.459252 prot_G00109 [chloroplast] → holo-[acyl-carrier-protein] [chloroplast] + [GL0301] TG(18:1(9Z)/16:0/18:1(9Z)) [plastoglobuli] | several | 2.3.1.- | ATBur_0_1G49650 | -
phytyl ester synthase | [FA0706] 18:1(9Z)-acp [Oleoyl-(acyl-carrier-protein)] [chloroplast] + [GL0201] DG(18:1(9Z)/16:0), prokaryotic [chloroplastMembrane] + 0.462465 prot_G00655 [chloroplast] → holo-[acyl-carrier-protein] [chloroplast] + [GL0301] TG(18:1(9Z)/16:0/18:1(9Z)) [plastoglobuli] | several | 2.3.1.- | ATBur_0_3G35840 | -
phytyl ester synthase | [FA0706] 18:1(9Z)-acp [Oleoyl-(acyl-carrier-protein)] [chloroplast] + [GL0201] DG(18:1(9Z)/16:1(7Z)), prokaryotic [chloroplastMembrane] + 0.459252 prot_G00109 [chloroplast] → holo-[acyl-carrier-protein] [chloroplast] + [GL0301] TG(18:1(9Z)/16:1(7Z)/18:1(9Z)) [plastoglobuli] | several | 2.3.1.- | ATBur_0_1G49650 | -
phytyl ester synthase | [FA0706] 18:1(9Z)-acp [Oleoyl-(acyl-carrier-protein)] [chloroplast] + [GL0201] DG(18:1(9Z)/16:1(7Z)), prokaryotic [chloroplastMembrane] + 0.462465 prot_G00655 [chloroplast] → holo-[acyl-carrier-protein] [chloroplast] + [GL0301] TG(18:1(9Z)/16:1(7Z)/18:1(9Z)) [plastoglobuli] | several | 2.3.1.- | ATBur_0_3G35840 | -
phytyl ester synthase | [FA0706] 18:1(9Z)-acp [Oleoyl-(acyl-carrier-protein)] [chloroplast] + [GL0201] DG(18:1(9Z)/16:2(7Z,10Z)), prokaryotic [chloroplastMembrane] + 0.459252 prot_G00109 [chloroplast] → holo-[acyl-carrier-protein] [chloroplast] + [GL0301] TG(18:1(9Z)/16:2(7Z,10Z)/18:1(9Z)) [plastoglobuli] | several | 2.3.1.- | ATBur_0_1G49650 | -
phytyl ester synthase | [FA0706] 18:1(9Z)-acp [Oleoyl-(acyl-carrier-protein)] [chloroplast] + [GL0201] DG(18:1(9Z)/16:2(7Z,10Z)), prokaryotic [chloroplastMembrane] + 0.462465 prot_G00655 [chloroplast] → holo-[acyl-carrier-protein] [chloroplast] + [GL0301] TG(18:1(9Z)/16:2(7Z,10Z)/18:1(9Z)) [plastoglobuli] | several | 2.3.1.- | ATBur_0_3G35840 | -
phytyl ester synthase | [FA0706] 18:1(9Z)-acp [Oleoyl-(acyl-carrier-protein)] [chloroplast] + [GL0201] DG(18:2(9Z,12Z)/16:1(7Z)), prokaryotic [chloroplastMembrane] + 0.459252 prot_G00109 [chloroplast] → holo-[acyl-carrier-protein] [chloroplast] + [GL0301] TG(16:1(7Z)_18:1(9Z)_18:2(9Z,12Z)) [plastoglobuli] | several | 2.3.1.- | ATBur_0_1G49650 | -
phytyl ester synthase | [FA0706] 18:1(9Z)-acp [Oleoyl-(acyl-carrier-protein)] [chloroplast] + [GL0201] DG(18:2(9Z,12Z)/16:1(7Z)), prokaryotic [chloroplastMembrane] + 0.462465 prot_G00655 [chloroplast] → holo-[acyl-carrier-protein] [chloroplast] + [GL0301] TG(16:1(7Z)_18:1(9Z)_18:2(9Z,12Z)) [plastoglobuli] | several | 2.3.1.- | ATBur_0_3G35840 | -
phytyl ester synthase | [FA0706] 18:1(9Z)-acp [Oleoyl-(acyl-carrier-protein)] [chloroplast] + [GL0201] DG(18:2(9Z,12Z)/16:2(7Z,10Z)), prokaryotic [chloroplastMembrane] + 0.459252 prot_G00109 [chloroplast] → holo-[acyl-carrier-protein] [chloroplast] + [GL0301] TG(16:2(7Z,10Z)_18:1(9Z)_18:2(9Z,12Z)) [plastoglobuli] | several | 2.3.1.- | ATBur_0_1G49650 | -
phytyl ester synthase | [FA0706] 18:1(9Z)-acp [Oleoyl-(acyl-carrier-protein)] [chloroplast] + [GL0201] DG(18:2(9Z,12Z)/16:2(7Z,10Z)), prokaryotic [chloroplastMembrane] + 0.462465 prot_G00655 [chloroplast] → holo-[acyl-carrier-protein] [chloroplast] + [GL0301] TG(16:2(7Z,10Z)_18:1(9Z)_18:2(9Z,12Z)) [plastoglobuli] | several | 2.3.1.- | ATBur_0_3G35840 | -
phytyl ester synthase | [FA0706] 18:1(9Z)-acp [Oleoyl-(acyl-carrier-protein)] [chloroplast] + [GL0201] DG(18:2(9Z,12Z)/16:3(7Z,10Z,13Z)), prokaryotic [chloroplastMembrane] + 0.459252 prot_G00109 [chloroplast] → holo-[acyl-carrier-protein] [chloroplast] + [GL0301] TG(16:3(7Z,10Z,13Z)_18:1(9Z)_18:2(9Z,12Z)) [plastoglobuli] | several | 2.3.1.- | ATBur_0_1G49650 | -
phytyl ester synthase | [FA0706] 18:1(9Z)-acp [Oleoyl-(acyl-carrier-protein)] [chloroplast] + [GL0201] DG(18:2(9Z,12Z)/16:3(7Z,10Z,13Z)), prokaryotic [chloroplastMembrane] + 0.462465 prot_G00655 [chloroplast] → holo-[acyl-carrier-protein] [chloroplast] + [GL0301] TG(16:3(7Z,10Z,13Z)_18:1(9Z)_18:2(9Z,12Z)) [plastoglobuli] | several | 2.3.1.- | ATBur_0_3G35840 | -
phytyl ester synthase | [FA0706] 18:1(9Z)-acp [Oleoyl-(acyl-carrier-protein)] [chloroplast] + [GL0201] DG(18:3(9Z,12Z,15Z)/16:2(7Z,10Z)), prokaryotic [chloroplastMembrane] + 0.459252 prot_G00109 [chloroplast] → holo-[acyl-carrier-protein] [chloroplast] + [GL0301] TG(16:2(7Z,10Z)_18:1(9Z)_18:3(9Z,12Z,15Z)) [plastoglobuli] | several | 2.3.1.- | ATBur_0_1G49650 | -
phytyl ester synthase | [FA0706] 18:1(9Z)-acp [Oleoyl-(acyl-carrier-protein)] [chloroplast] + [GL0201] DG(18:3(9Z,12Z,15Z)/16:2(7Z,10Z)), prokaryotic [chloroplastMembrane] + 0.462465 prot_G00655 [chloroplast] → holo-[acyl-carrier-protein] [chloroplast] + [GL0301] TG(16:2(7Z,10Z)_18:1(9Z)_18:3(9Z,12Z,15Z)) [plastoglobuli] | several | 2.3.1.- | ATBur_0_3G35840 | -
phytyl ester synthase | [FA0706] 16:0-acp [Hexadecanoyl-[acyl-carrier-protein]] [chloroplast] + [GL0201] DG(18:1(9Z)/16:2(7Z,10Z)), prokaryotic [chloroplastMembrane] + 0.459252 prot_G00109 [chloroplast] → holo-[acyl-carrier-protein] [chloroplast] + [GL0301] TG(16:0_16:2(7Z,10Z)_18:1(9Z)) [plastoglobuli] | several | 2.3.1.- | ATBur_0_1G49650 | -
phytyl ester synthase | [FA0706] 16:0-acp [Hexadecanoyl-[acyl-carrier-protein]] [chloroplast] + [GL0201] DG(18:1(9Z)/16:2(7Z,10Z)), prokaryotic [chloroplastMembrane] + 0.462465 prot_G00655 [chloroplast] → holo-[acyl-carrier-protein] [chloroplast] + [GL0301] TG(16:0_16:2(7Z,10Z)_18:1(9Z)) [plastoglobuli] | several | 2.3.1.- | ATBur_0_3G35840 | -
phytyl ester synthase | [FA0706] 18:1(9Z)-acp [Oleoyl-(acyl-carrier-protein)] [chloroplast] + [GL0201] DG(18:3(9Z,12Z,15Z)/16:3(7Z,10Z,13Z)), prokaryotic [chloroplastMembrane] + 0.459252 prot_G00109 [chloroplast] → holo-[acyl-carrier-protein] [chloroplast] + [GL0301] TG(18:3(9Z,12Z,15Z)/16:3(7Z,10Z,13Z)/18:1(9Z)) [plastoglobuli] | several | 2.3.1.- | ATBur_0_1G49650 | -
phytyl ester synthase | [FA0706] 18:1(9Z)-acp [Oleoyl-(acyl-carrier-protein)] [chloroplast] + [GL0201] DG(18:3(9Z,12Z,15Z)/16:3(7Z,10Z,13Z)), prokaryotic [chloroplastMembrane] + 0.462465 prot_G00655 [chloroplast] → holo-[acyl-carrier-protein] [chloroplast] + [GL0301] TG(18:3(9Z,12Z,15Z)/16:3(7Z,10Z,13Z)/18:1(9Z)) [plastoglobuli] | several | 2.3.1.- | ATBur_0_3G35840 | -
phytyl ester synthase | [FA0706] 18:1(9Z)-acp [Oleoyl-(acyl-carrier-protein)] [chloroplast] + [GL0201] DG(18:1(9Z)_18:2(9Z,12Z)) [chloroplastMembrane] + 0.459252 prot_G00109 [chloroplast] → holo-[acyl-carrier-protein] [chloroplast] + [GL0301] TG(18:1(9Z)/18:2(9Z,12Z)/18:1(9Z)) [plastoglobuli] | several | 2.3.1.- | ATBur_0_1G49650 | -
phytyl ester synthase | [FA0706] 18:1(9Z)-acp [Oleoyl-(acyl-carrier-protein)] [chloroplast] + [GL0201] DG(18:1(9Z)_18:2(9Z,12Z)) [chloroplastMembrane] + 0.462465 prot_G00655 [chloroplast] → holo-[acyl-carrier-protein] [chloroplast] + [GL0301] TG(18:1(9Z)/18:2(9Z,12Z)/18:1(9Z)) [plastoglobuli] | several | 2.3.1.- | ATBur_0_3G35840 | -
phytyl ester synthase | [FA0706] 18:1(9Z)-acp [Oleoyl-(acyl-carrier-protein)] [chloroplast] + [GL0201] DG(18:2(9Z,12Z)/18:2(9Z,12Z)) [chloroplastMembrane] + 0.459252 prot_G00109 [chloroplast] → holo-[acyl-carrier-protein] [chloroplast] + [GL0301] TG(18:1(9Z)_18:2(9Z,12Z)_18:2(9Z,12Z)) [plastoglobuli] | several | 2.3.1.- | ATBur_0_1G49650 | -
phytyl ester synthase | [FA0706] 18:1(9Z)-acp [Oleoyl-(acyl-carrier-protein)] [chloroplast] + [GL0201] DG(18:2(9Z,12Z)/18:2(9Z,12Z)) [chloroplastMembrane] + 0.462465 prot_G00655 [chloroplast] → holo-[acyl-carrier-protein] [chloroplast] + [GL0301] TG(18:1(9Z)_18:2(9Z,12Z)_18:2(9Z,12Z)) [plastoglobuli] | several | 2.3.1.- | ATBur_0_3G35840 | -
phytyl ester synthase | [FA0706] 18:1(9Z)-acp [Oleoyl-(acyl-carrier-protein)] [chloroplast] + [GL0201] DG(18:2(9Z,12Z)_18:3(9Z,12Z,15Z)) [chloroplastMembrane] + 0.459252 prot_G00109 [chloroplast] → holo-[acyl-carrier-protein] [chloroplast] + [GL0301] TG(18:1(9Z)_18:2(9Z,12Z)_18:3(9Z,12Z,15Z)) [plastoglobuli] | several | 2.3.1.- | ATBur_0_1G49650 | -
phytyl ester synthase | [FA0706] 18:1(9Z)-acp [Oleoyl-(acyl-carrier-protein)] [chloroplast] + [GL0201] DG(18:2(9Z,12Z)_18:3(9Z,12Z,15Z)) [chloroplastMembrane] + 0.462465 prot_G00655 [chloroplast] → holo-[acyl-carrier-protein] [chloroplast] + [GL0301] TG(18:1(9Z)_18:2(9Z,12Z)_18:3(9Z,12Z,15Z)) [plastoglobuli] | several | 2.3.1.- | ATBur_0_3G35840 | -
phytyl ester synthase | [FA0706] 18:1(9Z)-acp [Oleoyl-(acyl-carrier-protein)] [chloroplast] + [GL0201] DG(18:3(9Z,12Z,15Z)/18:3(9Z,12Z,15Z)) [chloroplastMembrane] + 0.459252 prot_G00109 [chloroplast] → holo-[acyl-carrier-protein] [chloroplast] + [GL0301] TG(18:3(9Z,12Z,15Z)/18:3(9Z,12Z,15Z)/18:1(9Z)) [plastoglobuli] | several | 2.3.1.- | ATBur_0_1G49650 | -
phytyl ester synthase | [FA0706] 18:1(9Z)-acp [Oleoyl-(acyl-carrier-protein)] [chloroplast] + [GL0201] DG(18:3(9Z,12Z,15Z)/18:3(9Z,12Z,15Z)) [chloroplastMembrane] + 0.462465 prot_G00655 [chloroplast] → holo-[acyl-carrier-protein] [chloroplast] + [GL0301] TG(18:3(9Z,12Z,15Z)/18:3(9Z,12Z,15Z)/18:1(9Z)) [plastoglobuli] | several | 2.3.1.- | ATBur_0_3G35840 | -
phytyl ester synthase | [FA0705] CoA 18:2(9Z,12Z) [Linoleoyl-CoA] [chloroplastMembrane] + [GL0201] DG(16:0/16:0) [chloroplastMembrane] + 0.459252 prot_G00109 [chloroplast] → CoA [chloroplast] + [GL0301] TG(16:0/16:0/18:2(9Z,12Z)) [plastoglobuli] | several | 2.3.1.- | ATBur_0_1G49650 | -
phytyl ester synthase | [FA0705] CoA 18:2(9Z,12Z) [Linoleoyl-CoA] [chloroplastMembrane] + [GL0201] DG(16:0/16:0) [chloroplastMembrane] + 0.462465 prot_G00655 [chloroplast] → CoA [chloroplast] + [GL0301] TG(16:0/16:0/18:2(9Z,12Z)) [plastoglobuli] | several | 2.3.1.- | ATBur_0_3G35840 | -
phytyl ester synthase | [FA0705] CoA 18:2(9Z,12Z) [Linoleoyl-CoA] [chloroplastMembrane] + [GL0201] DG(16:1(7Z)_16:0) [chloroplastMembrane] + 0.459252 prot_G00109 [chloroplast] → CoA [chloroplast] + [GL0301] TG(16:0_16:1(7Z)_18:2(9Z,12Z)) [plastoglobuli] | several | 2.3.1.- | ATBur_0_1G49650 | -
phytyl ester synthase | [FA0705] CoA 18:2(9Z,12Z) [Linoleoyl-CoA] [chloroplastMembrane] + [GL0201] DG(16:1(7Z)_16:0) [chloroplastMembrane] + 0.462465 prot_G00655 [chloroplast] → CoA [chloroplast] + [GL0301] TG(16:0_16:1(7Z)_18:2(9Z,12Z)) [plastoglobuli] | several | 2.3.1.- | ATBur_0_3G35840 | -
phytyl ester synthase | [FA0705] CoA 18:2(9Z,12Z) [Linoleoyl-CoA] [chloroplastMembrane] + [GL0201] DG(16:1(7Z)/16:1(7Z)) [chloroplastMembrane] + 0.459252 prot_G00109 [chloroplast] → CoA [chloroplast] + [GL0301] TG(16:1(7Z)_16:1(7Z)_18:2(9Z,12Z)) [plastoglobuli] | several | 2.3.1.- | ATBur_0_1G49650 | -
phytyl ester synthase | [FA0705] CoA 18:2(9Z,12Z) [Linoleoyl-CoA] [chloroplastMembrane] + [GL0201] DG(16:1(7Z)/16:1(7Z)) [chloroplastMembrane] + 0.462465 prot_G00655 [chloroplast] → CoA [chloroplast] + [GL0301] TG(16:1(7Z)_16:1(7Z)_18:2(9Z,12Z)) [plastoglobuli] | several | 2.3.1.- | ATBur_0_3G35840 | -
phytyl ester synthase | [FA0705] CoA 18:2(9Z,12Z) [Linoleoyl-CoA] [chloroplastMembrane] + [GL0201] DG(16:1(7Z)_16:2(7Z,10Z)) [chloroplastMembrane] + 0.459252 prot_G00109 [chloroplast] → CoA [chloroplast] + [GL0301] TG(16:1(7Z)_16:2(7Z,10Z)_18:2(9Z,12Z)) [plastoglobuli] | several | 2.3.1.- | ATBur_0_1G49650 | -
phytyl ester synthase | [FA0705] CoA 18:2(9Z,12Z) [Linoleoyl-CoA] [chloroplastMembrane] + [GL0201] DG(16:1(7Z)_16:2(7Z,10Z)) [chloroplastMembrane] + 0.462465 prot_G00655 [chloroplast] → CoA [chloroplast] + [GL0301] TG(16:1(7Z)_16:2(7Z,10Z)_18:2(9Z,12Z)) [plastoglobuli] | several | 2.3.1.- | ATBur_0_3G35840 | -
phytyl ester synthase | [FA0705] CoA 18:2(9Z,12Z) [Linoleoyl-CoA] [chloroplastMembrane] + [GL0201] DG(16:2(7Z,10Z)/16:2(7Z,10Z)) [chloroplastMembrane] + 0.459252 prot_G00109 [chloroplast] → CoA [chloroplast] + [GL0301] TG(16:2(7Z,10Z)_16:2(7Z,10Z)_18:2(9Z,12Z)) [plastoglobuli] | several | 2.3.1.- | ATBur_0_1G49650 | -
phytyl ester synthase | [FA0705] CoA 18:2(9Z,12Z) [Linoleoyl-CoA] [chloroplastMembrane] + [GL0201] DG(16:2(7Z,10Z)/16:2(7Z,10Z)) [chloroplastMembrane] + 0.462465 prot_G00655 [chloroplast] → CoA [chloroplast] + [GL0301] TG(16:2(7Z,10Z)_16:2(7Z,10Z)_18:2(9Z,12Z)) [plastoglobuli] | several | 2.3.1.- | ATBur_0_3G35840 | -
phytyl ester synthase | [FA0706] 16:0-acp [Hexadecanoyl-[acyl-carrier-protein]] [chloroplast] + [GL0201] DG(18:2(9Z,12Z)/16:1(7Z)), prokaryotic [chloroplastMembrane] + 0.459252 prot_G00109 [chloroplast] → holo-[acyl-carrier-protein] [chloroplast] + [GL0301] TG(16:0_16:1(7Z)_18:2(9Z,12Z)) [plastoglobuli] | several | 2.3.1.- | ATBur_0_1G49650 | -
phytyl ester synthase | [FA0706] 16:0-acp [Hexadecanoyl-[acyl-carrier-protein]] [chloroplast] + [GL0201] DG(18:2(9Z,12Z)/16:1(7Z)), prokaryotic [chloroplastMembrane] + 0.462465 prot_G00655 [chloroplast] → holo-[acyl-carrier-protein] [chloroplast] + [GL0301] TG(16:0_16:1(7Z)_18:2(9Z,12Z)) [plastoglobuli] | several | 2.3.1.- | ATBur_0_3G35840 | -
phytyl ester synthase | [FA0705] CoA 18:2(9Z,12Z) [Linoleoyl-CoA] [chloroplastMembrane] + [GL0201] DG(16:2(7Z,10Z)/16:3(7Z,10Z,13Z)) [chloroplastMembrane] + 0.459252 prot_G00109 [chloroplast] → CoA [chloroplast] + [GL0301] TG(16:2(7Z,10Z)_16:3(7Z,10Z,13Z)_18:2(9Z,12Z)) [plastoglobuli] | several | 2.3.1.- | ATBur_0_1G49650 | -
phytyl ester synthase | [FA0705] CoA 18:2(9Z,12Z) [Linoleoyl-CoA] [chloroplastMembrane] + [GL0201] DG(16:2(7Z,10Z)/16:3(7Z,10Z,13Z)) [chloroplastMembrane] + 0.462465 prot_G00655 [chloroplast] → CoA [chloroplast] + [GL0301] TG(16:2(7Z,10Z)_16:3(7Z,10Z,13Z)_18:2(9Z,12Z)) [plastoglobuli] | several | 2.3.1.- | ATBur_0_3G35840 | -
phytyl ester synthase | [FA0705] CoA 18:2(9Z,12Z) [Linoleoyl-CoA] [chloroplastMembrane] + [GL0201] DG(18:1(9Z)/16:0), prokaryotic [chloroplastMembrane] + 0.459252 prot_G00109 [chloroplast] → CoA [chloroplast] + [GL0301] TG(16:0_18:1(9Z)_18:2(9Z,12Z)) [plastoglobuli] | several | 2.3.1.- | ATBur_0_1G49650 | -
phytyl ester synthase | [FA0705] CoA 18:2(9Z,12Z) [Linoleoyl-CoA] [chloroplastMembrane] + [GL0201] DG(18:1(9Z)/16:0), prokaryotic [chloroplastMembrane] + 0.462465 prot_G00655 [chloroplast] → CoA [chloroplast] + [GL0301] TG(16:0_18:1(9Z)_18:2(9Z,12Z)) [plastoglobuli] | several | 2.3.1.- | ATBur_0_3G35840 | -
phytyl ester synthase | [FA0705] CoA 18:2(9Z,12Z) [Linoleoyl-CoA] [chloroplastMembrane] + [GL0201] DG(18:1(9Z)/16:1(7Z)), prokaryotic [chloroplastMembrane] + 0.459252 prot_G00109 [chloroplast] → CoA [chloroplast] + [GL0301] TG(16:1(7Z)_18:1(9Z)_18:2(9Z,12Z)) [plastoglobuli] | several | 2.3.1.- | ATBur_0_1G49650 | -
phytyl ester synthase | [FA0705] CoA 18:2(9Z,12Z) [Linoleoyl-CoA] [chloroplastMembrane] + [GL0201] DG(18:1(9Z)/16:1(7Z)), prokaryotic [chloroplastMembrane] + 0.462465 prot_G00655 [chloroplast] → CoA [chloroplast] + [GL0301] TG(16:1(7Z)_18:1(9Z)_18:2(9Z,12Z)) [plastoglobuli] | several | 2.3.1.- | ATBur_0_3G35840 | -
phytyl ester synthase | [FA0705] CoA 18:2(9Z,12Z) [Linoleoyl-CoA] [chloroplastMembrane] + [GL0201] DG(18:1(9Z)/16:2(7Z,10Z)), prokaryotic [chloroplastMembrane] + 0.459252 prot_G00109 [chloroplast] → CoA [chloroplast] + [GL0301] TG(16:2(7Z,10Z)_18:1(9Z)_18:2(9Z,12Z)) [plastoglobuli] | several | 2.3.1.- | ATBur_0_1G49650 | -
phytyl ester synthase | [FA0705] CoA 18:2(9Z,12Z) [Linoleoyl-CoA] [chloroplastMembrane] + [GL0201] DG(18:1(9Z)/16:2(7Z,10Z)), prokaryotic [chloroplastMembrane] + 0.462465 prot_G00655 [chloroplast] → CoA [chloroplast] + [GL0301] TG(16:2(7Z,10Z)_18:1(9Z)_18:2(9Z,12Z)) [plastoglobuli] | several | 2.3.1.- | ATBur_0_3G35840 | -
phytyl ester synthase | [FA0705] CoA 18:2(9Z,12Z) [Linoleoyl-CoA] [chloroplastMembrane] + [GL0201] DG(18:2(9Z,12Z)/16:1(7Z)), prokaryotic [chloroplastMembrane] + 0.459252 prot_G00109 [chloroplast] → CoA [chloroplast] + [GL0301] TG(16:1(7Z)_18:2(9Z,12Z)_18:2(9Z,12Z)) [plastoglobuli] | several | 2.3.1.- | ATBur_0_1G49650 | -
phytyl ester synthase | [FA0705] CoA 18:2(9Z,12Z) [Linoleoyl-CoA] [chloroplastMembrane] + [GL0201] DG(18:2(9Z,12Z)/16:1(7Z)), prokaryotic [chloroplastMembrane] + 0.462465 prot_G00655 [chloroplast] → CoA [chloroplast] + [GL0301] TG(16:1(7Z)_18:2(9Z,12Z)_18:2(9Z,12Z)) [plastoglobuli] | several | 2.3.1.- | ATBur_0_3G35840 | -
phytyl ester synthase | [FA0705] CoA 18:2(9Z,12Z) [Linoleoyl-CoA] [chloroplastMembrane] + [GL0201] DG(18:2(9Z,12Z)/16:2(7Z,10Z)), prokaryotic [chloroplastMembrane] + 0.459252 prot_G00109 [chloroplast] → CoA [chloroplast] + [GL0301] TG(16:2(7Z,10Z)_18:2(9Z,12Z)_18:2(9Z,12Z)) [plastoglobuli] | several | 2.3.1.- | ATBur_0_1G49650 | -
phytyl ester synthase | [FA0705] CoA 18:2(9Z,12Z) [Linoleoyl-CoA] [chloroplastMembrane] + [GL0201] DG(18:2(9Z,12Z)/16:2(7Z,10Z)), prokaryotic [chloroplastMembrane] + 0.462465 prot_G00655 [chloroplast] → CoA [chloroplast] + [GL0301] TG(16:2(7Z,10Z)_18:2(9Z,12Z)_18:2(9Z,12Z)) [plastoglobuli] | several | 2.3.1.- | ATBur_0_3G35840 | -
phytyl ester synthase | [FA0705] CoA 18:2(9Z,12Z) [Linoleoyl-CoA] [chloroplastMembrane] + [GL0201] DG(18:2(9Z,12Z)/16:3(7Z,10Z,13Z)), prokaryotic [chloroplastMembrane] + 0.459252 prot_G00109 [chloroplast] → CoA [chloroplast] + [GL0301] TG(16:3(7Z,10Z,13Z)_18:2(9Z,12Z)_18:2(9Z,12Z)) [plastoglobuli] | several | 2.3.1.- | ATBur_0_1G49650 | -
phytyl ester synthase | [FA0705] CoA 18:2(9Z,12Z) [Linoleoyl-CoA] [chloroplastMembrane] + [GL0201] DG(18:2(9Z,12Z)/16:3(7Z,10Z,13Z)), prokaryotic [chloroplastMembrane] + 0.462465 prot_G00655 [chloroplast] → CoA [chloroplast] + [GL0301] TG(16:3(7Z,10Z,13Z)_18:2(9Z,12Z)_18:2(9Z,12Z)) [plastoglobuli] | several | 2.3.1.- | ATBur_0_3G35840 | -
phytyl ester synthase | [FA0705] CoA 18:2(9Z,12Z) [Linoleoyl-CoA] [chloroplastMembrane] + [GL0201] DG(18:3(9Z,12Z,15Z)/16:2(7Z,10Z)), prokaryotic [chloroplastMembrane] + 0.459252 prot_G00109 [chloroplast] → CoA [chloroplast] + [GL0301] TG(16:2(7Z,10Z)_18:2(9Z,12Z)_18:3(9Z,12Z,15Z)) [plastoglobuli] | several | 2.3.1.- | ATBur_0_1G49650 | -
phytyl ester synthase | [FA0705] CoA 18:2(9Z,12Z) [Linoleoyl-CoA] [chloroplastMembrane] + [GL0201] DG(18:3(9Z,12Z,15Z)/16:2(7Z,10Z)), prokaryotic [chloroplastMembrane] + 0.462465 prot_G00655 [chloroplast] → CoA [chloroplast] + [GL0301] TG(16:2(7Z,10Z)_18:2(9Z,12Z)_18:3(9Z,12Z,15Z)) [plastoglobuli] | several | 2.3.1.- | ATBur_0_3G35840 | -
phytyl ester synthase | [FA0705] CoA 18:2(9Z,12Z) [Linoleoyl-CoA] [chloroplastMembrane] + [GL0201] DG(18:3(9Z,12Z,15Z)/16:3(7Z,10Z,13Z)), prokaryotic [chloroplastMembrane] + 0.459252 prot_G00109 [chloroplast] → CoA [chloroplast] + [GL0301] TG(16:3(7Z,10Z,13Z)_18:2(9Z,12Z)_18:3(9Z,12Z,15Z)) [plastoglobuli] | several | 2.3.1.- | ATBur_0_1G49650 | -
phytyl ester synthase | [FA0705] CoA 18:2(9Z,12Z) [Linoleoyl-CoA] [chloroplastMembrane] + [GL0201] DG(18:3(9Z,12Z,15Z)/16:3(7Z,10Z,13Z)), prokaryotic [chloroplastMembrane] + 0.462465 prot_G00655 [chloroplast] → CoA [chloroplast] + [GL0301] TG(16:3(7Z,10Z,13Z)_18:2(9Z,12Z)_18:3(9Z,12Z,15Z)) [plastoglobuli] | several | 2.3.1.- | ATBur_0_3G35840 | -
phytyl ester synthase | [FA0706] 16:0-acp [Hexadecanoyl-[acyl-carrier-protein]] [chloroplast] + [GL0201] DG(18:2(9Z,12Z)/16:2(7Z,10Z)), prokaryotic [chloroplastMembrane] + 0.459252 prot_G00109 [chloroplast] → holo-[acyl-carrier-protein] [chloroplast] + [GL0301] TG(18:2(9Z,12Z)/16:2(7Z,10Z)/16:0) [plastoglobuli] | several | 2.3.1.- | ATBur_0_1G49650 | -
phytyl ester synthase | [FA0706] 16:0-acp [Hexadecanoyl-[acyl-carrier-protein]] [chloroplast] + [GL0201] DG(18:2(9Z,12Z)/16:2(7Z,10Z)), prokaryotic [chloroplastMembrane] + 0.462465 prot_G00655 [chloroplast] → holo-[acyl-carrier-protein] [chloroplast] + [GL0301] TG(18:2(9Z,12Z)/16:2(7Z,10Z)/16:0) [plastoglobuli] | several | 2.3.1.- | ATBur_0_3G35840 | -
phytyl ester synthase | [FA0705] CoA 18:2(9Z,12Z) [Linoleoyl-CoA] [chloroplastMembrane] + [GL0201] DG(18:1(9Z)_18:2(9Z,12Z)) [chloroplastMembrane] + 0.459252 prot_G00109 [chloroplast] → CoA [chloroplast] + [GL0301] TG(18:1(9Z)_18:2(9Z,12Z)_18:2(9Z,12Z)) [plastoglobuli] | several | 2.3.1.- | ATBur_0_1G49650 | -
phytyl ester synthase | [FA0705] CoA 18:2(9Z,12Z) [Linoleoyl-CoA] [chloroplastMembrane] + [GL0201] DG(18:1(9Z)_18:2(9Z,12Z)) [chloroplastMembrane] + 0.462465 prot_G00655 [chloroplast] → CoA [chloroplast] + [GL0301] TG(18:1(9Z)_18:2(9Z,12Z)_18:2(9Z,12Z)) [plastoglobuli] | several | 2.3.1.- | ATBur_0_3G35840 | -
phytyl ester synthase | [FA0705] CoA 18:2(9Z,12Z) [Linoleoyl-CoA] [chloroplastMembrane] + [GL0201] DG(18:2(9Z,12Z)/18:2(9Z,12Z)) [chloroplastMembrane] + 0.459252 prot_G00109 [chloroplast] → CoA [chloroplast] + [GL0301] TG(18:2(9Z,12Z)/18:2(9Z,12Z)/18:2(9Z,12Z)) [plastoglobuli] | several | 2.3.1.- | ATBur_0_1G49650 | -
phytyl ester synthase | [FA0705] CoA 18:2(9Z,12Z) [Linoleoyl-CoA] [chloroplastMembrane] + [GL0201] DG(18:2(9Z,12Z)/18:2(9Z,12Z)) [chloroplastMembrane] + 0.462465 prot_G00655 [chloroplast] → CoA [chloroplast] + [GL0301] TG(18:2(9Z,12Z)/18:2(9Z,12Z)/18:2(9Z,12Z)) [plastoglobuli] | several | 2.3.1.- | ATBur_0_3G35840 | -
phytyl ester synthase | [FA0705] CoA 18:2(9Z,12Z) [Linoleoyl-CoA] [chloroplastMembrane] + [GL0201] DG(18:2(9Z,12Z)_18:3(9Z,12Z,15Z)) [chloroplastMembrane] + 0.459252 prot_G00109 [chloroplast] → CoA [chloroplast] + [GL0301] TG(18:2(9Z,12Z)_18:2(9Z,12Z)_18:3(9Z,12Z,15Z)) [plastoglobuli] | several | 2.3.1.- | ATBur_0_1G49650 | -
phytyl ester synthase | [FA0705] CoA 18:2(9Z,12Z) [Linoleoyl-CoA] [chloroplastMembrane] + [GL0201] DG(18:2(9Z,12Z)_18:3(9Z,12Z,15Z)) [chloroplastMembrane] + 0.462465 prot_G00655 [chloroplast] → CoA [chloroplast] + [GL0301] TG(18:2(9Z,12Z)_18:2(9Z,12Z)_18:3(9Z,12Z,15Z)) [plastoglobuli] | several | 2.3.1.- | ATBur_0_3G35840 | -
phytyl ester synthase | [FA0705] CoA 18:2(9Z,12Z) [Linoleoyl-CoA] [chloroplastMembrane] + [GL0201] DG(18:3(9Z,12Z,15Z)/18:3(9Z,12Z,15Z)) [chloroplastMembrane] + 0.459252 prot_G00109 [chloroplast] → CoA [chloroplast] + [GL0301] TG(18:2(9Z,12Z)_18:3(9Z,12Z,15Z)_18:3(9Z,12Z,15Z)) [plastoglobuli] | several | 2.3.1.- | ATBur_0_1G49650 | -
phytyl ester synthase | [FA0705] CoA 18:2(9Z,12Z) [Linoleoyl-CoA] [chloroplastMembrane] + [GL0201] DG(18:3(9Z,12Z,15Z)/18:3(9Z,12Z,15Z)) [chloroplastMembrane] + 0.462465 prot_G00655 [chloroplast] → CoA [chloroplast] + [GL0301] TG(18:2(9Z,12Z)_18:3(9Z,12Z,15Z)_18:3(9Z,12Z,15Z)) [plastoglobuli] | several | 2.3.1.- | ATBur_0_3G35840 | -
phytyl ester synthase | [FA0705] CoA 18:3(9Z,12Z,15Z) [Linolenoyl-CoA] [chloroplastMembrane] + [GL0201] DG(16:0/16:0) [chloroplastMembrane] + 0.459252 prot_G00109 [chloroplast] → CoA [chloroplast] + [GL0301] TG(16:0_16:0_18:3(9Z,12Z,15Z)) [plastoglobuli] | several | 2.3.1.- | ATBur_0_1G49650 | -
phytyl ester synthase | [FA0705] CoA 18:3(9Z,12Z,15Z) [Linolenoyl-CoA] [chloroplastMembrane] + [GL0201] DG(16:0/16:0) [chloroplastMembrane] + 0.462465 prot_G00655 [chloroplast] → CoA [chloroplast] + [GL0301] TG(16:0_16:0_18:3(9Z,12Z,15Z)) [plastoglobuli] | several | 2.3.1.- | ATBur_0_3G35840 | -
phytyl ester synthase | [FA0705] CoA 18:3(9Z,12Z,15Z) [Linolenoyl-CoA] [chloroplastMembrane] + [GL0201] DG(16:1(7Z)_16:0) [chloroplastMembrane] + 0.459252 prot_G00109 [chloroplast] → CoA [chloroplast] + [GL0301] TG(16:0_16:1(7Z)_18:3(9Z,12Z,15Z)) [plastoglobuli] | several | 2.3.1.- | ATBur_0_1G49650 | -
phytyl ester synthase | [FA0705] CoA 18:3(9Z,12Z,15Z) [Linolenoyl-CoA] [chloroplastMembrane] + [GL0201] DG(16:1(7Z)_16:0) [chloroplastMembrane] + 0.462465 prot_G00655 [chloroplast] → CoA [chloroplast] + [GL0301] TG(16:0_16:1(7Z)_18:3(9Z,12Z,15Z)) [plastoglobuli] | several | 2.3.1.- | ATBur_0_3G35840 | -
phytyl ester synthase | [FA0705] CoA 18:3(9Z,12Z,15Z) [Linolenoyl-CoA] [chloroplastMembrane] + [GL0201] DG(16:1(7Z)/16:1(7Z)) [chloroplastMembrane] + 0.459252 prot_G00109 [chloroplast] → CoA [chloroplast] + [GL0301] TG(16:1(7Z)/16:1(7Z)/18:3(9Z,12Z,15Z)) [plastoglobuli] | several | 2.3.1.- | ATBur_0_1G49650 | -
phytyl ester synthase | [FA0705] CoA 18:3(9Z,12Z,15Z) [Linolenoyl-CoA] [chloroplastMembrane] + [GL0201] DG(16:1(7Z)/16:1(7Z)) [chloroplastMembrane] + 0.462465 prot_G00655 [chloroplast] → CoA [chloroplast] + [GL0301] TG(16:1(7Z)/16:1(7Z)/18:3(9Z,12Z,15Z)) [plastoglobuli] | several | 2.3.1.- | ATBur_0_3G35840 | -
phytyl ester synthase | [FA0705] CoA 18:3(9Z,12Z,15Z) [Linolenoyl-CoA] [chloroplastMembrane] + [GL0201] DG(16:1(7Z)_16:2(7Z,10Z)) [chloroplastMembrane] + 0.459252 prot_G00109 [chloroplast] → CoA [chloroplast] + [GL0301] TG(16:1(7Z)_16:2(7Z,10Z)_18:3(9Z,12Z,15Z)) [plastoglobuli] | several | 2.3.1.- | ATBur_0_1G49650 | -
phytyl ester synthase | [FA0705] CoA 18:3(9Z,12Z,15Z) [Linolenoyl-CoA] [chloroplastMembrane] + [GL0201] DG(16:1(7Z)_16:2(7Z,10Z)) [chloroplastMembrane] + 0.462465 prot_G00655 [chloroplast] → CoA [chloroplast] + [GL0301] TG(16:1(7Z)_16:2(7Z,10Z)_18:3(9Z,12Z,15Z)) [plastoglobuli] | several | 2.3.1.- | ATBur_0_3G35840 | -
phytyl ester synthase | [FA0705] CoA 18:3(9Z,12Z,15Z) [Linolenoyl-CoA] [chloroplastMembrane] + [GL0201] DG(16:2(7Z,10Z)/16:2(7Z,10Z)) [chloroplastMembrane] + 0.459252 prot_G00109 [chloroplast] → CoA [chloroplast] + [GL0301] TG(16:2(7Z,10Z)_16:2(7Z,10Z)_18:3(9Z,12Z,15Z)) [plastoglobuli] | several | 2.3.1.- | ATBur_0_1G49650 | -
phytyl ester synthase | [FA0705] CoA 18:3(9Z,12Z,15Z) [Linolenoyl-CoA] [chloroplastMembrane] + [GL0201] DG(16:2(7Z,10Z)/16:2(7Z,10Z)) [chloroplastMembrane] + 0.462465 prot_G00655 [chloroplast] → CoA [chloroplast] + [GL0301] TG(16:2(7Z,10Z)_16:2(7Z,10Z)_18:3(9Z,12Z,15Z)) [plastoglobuli] | several | 2.3.1.- | ATBur_0_3G35840 | -
phytyl ester synthase | [FA0705] CoA 18:3(9Z,12Z,15Z) [Linolenoyl-CoA] [chloroplastMembrane] + [GL0201] DG(16:2(7Z,10Z)/16:3(7Z,10Z,13Z)) [chloroplastMembrane] + 0.459252 prot_G00109 [chloroplast] → CoA [chloroplast] + [GL0301] TG(16:2(7Z,10Z)_16:3(7Z,10Z,13Z)_18:3(9Z,12Z,15Z)) [plastoglobuli] | several | 2.3.1.- | ATBur_0_1G49650 | -
phytyl ester synthase | [FA0705] CoA 18:3(9Z,12Z,15Z) [Linolenoyl-CoA] [chloroplastMembrane] + [GL0201] DG(16:2(7Z,10Z)/16:3(7Z,10Z,13Z)) [chloroplastMembrane] + 0.462465 prot_G00655 [chloroplast] → CoA [chloroplast] + [GL0301] TG(16:2(7Z,10Z)_16:3(7Z,10Z,13Z)_18:3(9Z,12Z,15Z)) [plastoglobuli] | several | 2.3.1.- | ATBur_0_3G35840 | -
phytyl ester synthase | [FA0706] 16:0-acp [Hexadecanoyl-[acyl-carrier-protein]] [chloroplast] + [GL0201] DG(18:2(9Z,12Z)/16:3(7Z,10Z,13Z)), prokaryotic [chloroplastMembrane] + 0.459252 prot_G00109 [chloroplast] → holo-[acyl-carrier-protein] [chloroplast] + [GL0301] TG(18:2(9Z,12Z)/16:3(7Z,10Z,13Z)/16:0) [plastoglobuli] | several | 2.3.1.- | ATBur_0_1G49650 | -
phytyl ester synthase | [FA0706] 16:0-acp [Hexadecanoyl-[acyl-carrier-protein]] [chloroplast] + [GL0201] DG(18:2(9Z,12Z)/16:3(7Z,10Z,13Z)), prokaryotic [chloroplastMembrane] + 0.462465 prot_G00655 [chloroplast] → holo-[acyl-carrier-protein] [chloroplast] + [GL0301] TG(18:2(9Z,12Z)/16:3(7Z,10Z,13Z)/16:0) [plastoglobuli] | several | 2.3.1.- | ATBur_0_3G35840 | -
phytyl ester synthase | [FA0705] CoA 18:3(9Z,12Z,15Z) [Linolenoyl-CoA] [chloroplastMembrane] + [GL0201] DG(18:1(9Z)/16:0), prokaryotic [chloroplastMembrane] + 0.459252 prot_G00109 [chloroplast] → CoA [chloroplast] + [GL0301] TG(16:0_18:1(9Z)_18:3(9Z,12Z,15Z)) [plastoglobuli] | several | 2.3.1.- | ATBur_0_1G49650 | -
phytyl ester synthase | [FA0705] CoA 18:3(9Z,12Z,15Z) [Linolenoyl-CoA] [chloroplastMembrane] + [GL0201] DG(18:1(9Z)/16:0), prokaryotic [chloroplastMembrane] + 0.462465 prot_G00655 [chloroplast] → CoA [chloroplast] + [GL0301] TG(16:0_18:1(9Z)_18:3(9Z,12Z,15Z)) [plastoglobuli] | several | 2.3.1.- | ATBur_0_3G35840 | -
phytyl ester synthase | [FA0705] CoA 18:3(9Z,12Z,15Z) [Linolenoyl-CoA] [chloroplastMembrane] + [GL0201] DG(18:1(9Z)/16:1(7Z)), prokaryotic [chloroplastMembrane] + 0.459252 prot_G00109 [chloroplast] → CoA [chloroplast] + [GL0301] TG(18:1(9Z)/16:1(7Z)/18:3(9Z,12Z,15Z)) [plastoglobuli] | several | 2.3.1.- | ATBur_0_1G49650 | -
phytyl ester synthase | [FA0705] CoA 18:3(9Z,12Z,15Z) [Linolenoyl-CoA] [chloroplastMembrane] + [GL0201] DG(18:1(9Z)/16:1(7Z)), prokaryotic [chloroplastMembrane] + 0.462465 prot_G00655 [chloroplast] → CoA [chloroplast] + [GL0301] TG(18:1(9Z)/16:1(7Z)/18:3(9Z,12Z,15Z)) [plastoglobuli] | several | 2.3.1.- | ATBur_0_3G35840 | -
phytyl ester synthase | [FA0705] CoA 18:3(9Z,12Z,15Z) [Linolenoyl-CoA] [chloroplastMembrane] + [GL0201] DG(18:1(9Z)/16:2(7Z,10Z)), prokaryotic [chloroplastMembrane] + 0.459252 prot_G00109 [chloroplast] → CoA [chloroplast] + [GL0301] TG(16:2(7Z,10Z)_18:1(9Z)_18:3(9Z,12Z,15Z)) [plastoglobuli] | several | 2.3.1.- | ATBur_0_1G49650 | -
phytyl ester synthase | [FA0705] CoA 18:3(9Z,12Z,15Z) [Linolenoyl-CoA] [chloroplastMembrane] + [GL0201] DG(18:1(9Z)/16:2(7Z,10Z)), prokaryotic [chloroplastMembrane] + 0.462465 prot_G00655 [chloroplast] → CoA [chloroplast] + [GL0301] TG(16:2(7Z,10Z)_18:1(9Z)_18:3(9Z,12Z,15Z)) [plastoglobuli] | several | 2.3.1.- | ATBur_0_3G35840 | -
phytyl ester synthase | [FA0705] CoA 18:3(9Z,12Z,15Z) [Linolenoyl-CoA] [chloroplastMembrane] + [GL0201] DG(18:2(9Z,12Z)/16:1(7Z)), prokaryotic [chloroplastMembrane] + 0.459252 prot_G00109 [chloroplast] → CoA [chloroplast] + [GL0301] TG(16:1(7Z)_18:2(9Z,12Z)_18:3(9Z,12Z,15Z)) [plastoglobuli] | several | 2.3.1.- | ATBur_0_1G49650 | -
phytyl ester synthase | [FA0705] CoA 18:3(9Z,12Z,15Z) [Linolenoyl-CoA] [chloroplastMembrane] + [GL0201] DG(18:2(9Z,12Z)/16:1(7Z)), prokaryotic [chloroplastMembrane] + 0.462465 prot_G00655 [chloroplast] → CoA [chloroplast] + [GL0301] TG(16:1(7Z)_18:2(9Z,12Z)_18:3(9Z,12Z,15Z)) [plastoglobuli] | several | 2.3.1.- | ATBur_0_3G35840 | -
phytyl ester synthase | [FA0705] CoA 18:3(9Z,12Z,15Z) [Linolenoyl-CoA] [chloroplastMembrane] + [GL0201] DG(18:2(9Z,12Z)/16:2(7Z,10Z)), prokaryotic [chloroplastMembrane] + 0.459252 prot_G00109 [chloroplast] → CoA [chloroplast] + [GL0301] TG(16:2(7Z,10Z)_18:2(9Z,12Z)_18:3(9Z,12Z,15Z)) [plastoglobuli] | several | 2.3.1.- | ATBur_0_1G49650 | -
phytyl ester synthase | [FA0705] CoA 18:3(9Z,12Z,15Z) [Linolenoyl-CoA] [chloroplastMembrane] + [GL0201] DG(18:2(9Z,12Z)/16:2(7Z,10Z)), prokaryotic [chloroplastMembrane] + 0.462465 prot_G00655 [chloroplast] → CoA [chloroplast] + [GL0301] TG(16:2(7Z,10Z)_18:2(9Z,12Z)_18:3(9Z,12Z,15Z)) [plastoglobuli] | several | 2.3.1.- | ATBur_0_3G35840 | -
phytyl ester synthase | [FA0705] CoA 18:3(9Z,12Z,15Z) [Linolenoyl-CoA] [chloroplastMembrane] + [GL0201] DG(18:2(9Z,12Z)/16:3(7Z,10Z,13Z)), prokaryotic [chloroplastMembrane] + 0.459252 prot_G00109 [chloroplast] → CoA [chloroplast] + [GL0301] TG(16:3(7Z,10Z,13Z)_18:2(9Z,12Z)_18:3(9Z,12Z,15Z)) [plastoglobuli] | several | 2.3.1.- | ATBur_0_1G49650 | -
phytyl ester synthase | [FA0705] CoA 18:3(9Z,12Z,15Z) [Linolenoyl-CoA] [chloroplastMembrane] + [GL0201] DG(18:2(9Z,12Z)/16:3(7Z,10Z,13Z)), prokaryotic [chloroplastMembrane] + 0.462465 prot_G00655 [chloroplast] → CoA [chloroplast] + [GL0301] TG(16:3(7Z,10Z,13Z)_18:2(9Z,12Z)_18:3(9Z,12Z,15Z)) [plastoglobuli] | several | 2.3.1.- | ATBur_0_3G35840 | -
phytyl ester synthase | [FA0705] CoA 18:3(9Z,12Z,15Z) [Linolenoyl-CoA] [chloroplastMembrane] + [GL0201] DG(18:3(9Z,12Z,15Z)/16:2(7Z,10Z)), prokaryotic [chloroplastMembrane] + 0.459252 prot_G00109 [chloroplast] → CoA [chloroplast] + [GL0301] TG(16:2(7Z,10Z)_18:3(9Z,12Z,15Z)_18:3(9Z,12Z,15Z)) [plastoglobuli] | several | 2.3.1.- | ATBur_0_1G49650 | -
phytyl ester synthase | [FA0705] CoA 18:3(9Z,12Z,15Z) [Linolenoyl-CoA] [chloroplastMembrane] + [GL0201] DG(18:3(9Z,12Z,15Z)/16:2(7Z,10Z)), prokaryotic [chloroplastMembrane] + 0.462465 prot_G00655 [chloroplast] → CoA [chloroplast] + [GL0301] TG(16:2(7Z,10Z)_18:3(9Z,12Z,15Z)_18:3(9Z,12Z,15Z)) [plastoglobuli] | several | 2.3.1.- | ATBur_0_3G35840 | -
phytyl ester synthase | [FA0705] CoA 18:3(9Z,12Z,15Z) [Linolenoyl-CoA] [chloroplastMembrane] + [GL0201] DG(18:3(9Z,12Z,15Z)/16:3(7Z,10Z,13Z)), prokaryotic [chloroplastMembrane] + 0.459252 prot_G00109 [chloroplast] → CoA [chloroplast] + [GL0301] TG(16:3(7Z,10Z,13Z)_18:3(9Z,12Z,15Z)_18:3(9Z,12Z,15Z)) [plastoglobuli] | several | 2.3.1.- | ATBur_0_1G49650 | -
phytyl ester synthase | [FA0705] CoA 18:3(9Z,12Z,15Z) [Linolenoyl-CoA] [chloroplastMembrane] + [GL0201] DG(18:3(9Z,12Z,15Z)/16:3(7Z,10Z,13Z)), prokaryotic [chloroplastMembrane] + 0.462465 prot_G00655 [chloroplast] → CoA [chloroplast] + [GL0301] TG(16:3(7Z,10Z,13Z)_18:3(9Z,12Z,15Z)_18:3(9Z,12Z,15Z)) [plastoglobuli] | several | 2.3.1.- | ATBur_0_3G35840 | -
phytyl ester synthase | [FA0705] CoA 18:3(9Z,12Z,15Z) [Linolenoyl-CoA] [chloroplastMembrane] + [GL0201] DG(18:1(9Z)_18:2(9Z,12Z)) [chloroplastMembrane] + 0.459252 prot_G00109 [chloroplast] → CoA [chloroplast] + [GL0301] TG(18:1(9Z)_18:2(9Z,12Z)_18:3(9Z,12Z,15Z)) [plastoglobuli] | several | 2.3.1.- | ATBur_0_1G49650 | -
phytyl ester synthase | [FA0705] CoA 18:3(9Z,12Z,15Z) [Linolenoyl-CoA] [chloroplastMembrane] + [GL0201] DG(18:1(9Z)_18:2(9Z,12Z)) [chloroplastMembrane] + 0.462465 prot_G00655 [chloroplast] → CoA [chloroplast] + [GL0301] TG(18:1(9Z)_18:2(9Z,12Z)_18:3(9Z,12Z,15Z)) [plastoglobuli] | several | 2.3.1.- | ATBur_0_3G35840 | -
phytyl ester synthase | [FA0706] 16:0-acp [Hexadecanoyl-[acyl-carrier-protein]] [chloroplast] + [GL0201] DG(18:3(9Z,12Z,15Z)/16:2(7Z,10Z)), prokaryotic [chloroplastMembrane] + 0.459252 prot_G00109 [chloroplast] → holo-[acyl-carrier-protein] [chloroplast] + [GL0301] TG(16:0_16:2(7Z,10Z)_18:3(9Z,12Z,15Z)) [plastoglobuli] | several | 2.3.1.- | ATBur_0_1G49650 | -

Subsystem: lipid remodeling, cold stress